One subsystem of KBase model GCF_001021045.1, a genome-scale metabolic model of Corynebacterium testudinoris: 9 reactions and 7 genes.
The model file names no subsystems; reactions are grouped by the subsystem or pathway that their identifiers have in BiGG, VMH, KEGG or MetaCyc, so a group may be only a fragment of its pathway.

1. (S)-2-Aceto-2-hydroxybutanoate:NADP+ oxidoreductase (isomerizing), EC 1.1.1.86, 5.4.99.3
   2-Aceto-2-hydroxybutanoate ⇌ (R)-3-Hydroxy-3-methyl-2-oxopentanoate  (cytosol)
   Genes: CTEST_RS05580
   KEGG R05069

2. (R)-2,3-Dihydroxy-3-methylpentanoate:NADP+ oxidoreductase (isomerizing), EC 1.1.1.86
   NADP + 2,3-Dihydroxy-3-methylvalerate ⇌ NADPH + H+ + (R)-3-Hydroxy-3-methyl-2-oxopentanoate  (cytosol)
   Genes: CTEST_RS05580
   KEGG R05068

3. L-Valine:pyruvate aminotransferase, EC 2.6.1.66
   Pyruvate + L-Valine ⇌ L-Alanine + 3-Methyl-2-oxobutanoate  (cytosol)
   Genes: CTEST_RS11160
   KEGG R01215

4. acetyl-CoA:3-methyl-2-oxobutanoate C-acetyltransferase (thioester-hydrolysing, carboxymethyl-forming), EC 2.3.3.13, 4.1.3.12
   H2O + Acetyl-CoA + 3-Methyl-2-oxobutanoate → CoA + H+ + 2-Isopropylmalate  (cytosol)
   Genes: CTEST_RS01045
   KEGG R01213

5. 2-Isopropylmalate hydro-lyase, EC 4.2.1.33
   2-Isopropylmalate ⇌ H2O + 2-Isopropylmaleate  (cytosol)
   Genes: CTEST_RS05800 or CTEST_RS05795 or (CTEST_RS05800 and CTEST_RS05795)
   KEGG R03968

6. 3-Isopropylmalate hydro-lyase, EC 4.2.1.33
   3-Isopropylmalate ⇌ H2O + 2-Isopropylmaleate  (cytosol)
   Genes: CTEST_RS05800 or CTEST_RS05795 or (CTEST_RS05800 and CTEST_RS05795)
   KEGG R04001

7. 3-Isopropylmalate:NAD+ oxidoreductase, EC 1.1.1.85
   NAD + 3-Isopropylmalate ⇌ NADH + H+ + 2-isopropyl-3-oxosuccinate  (cytosol)
   Genes: CTEST_RS05685
   KEGG R04426

8. (R)-2,3-Dihydroxy-3-methylpentanoate hydro-lyase, EC 4.2.1.9
   2,3-Dihydroxy-3-methylvalerate → H2O + 3MOP  (cytosol)
   Genes: CTEST_RS05555
   KEGG R05070

9. (R)-2,3-Dihydroxy-3-methylbutanoate:NADP+ oxidoreductase (isomerizing), EC 1.1.1.86
   NADP + 2,3-Dihydroxy-isovalerate ⇌ NADPH + H+ + 2-Oxo-3-hydroxyisovalerate  (cytosol)
   Genes: CTEST_RS05580
   KEGG R04440

Genes: CTEST_RS01045, CTEST_RS05580, CTEST_RS11160, CTEST_RS05800, CTEST_RS05795, CTEST_RS05685, CTEST_RS05555

Subsystem: Valine, leucine and isoleucine biosynthesis